One subsystem of Lactobacillus parabuchneri strain FAM23279 (Tjmoutinho/Lactobacillus), a genome-scale metabolic model of Lentilactobacillus parabuchneri: 3 reactions and 5 genes.
The model file names no subsystems; reactions are grouped by the subsystem or pathway that their identifiers have in BiGG, VMH, KEGG or MetaCyc, so a group may be only a fragment of its pathway.

1. 4-hydroxy-5-phenyltetrahydro-1,3-oxazin-2-one:NAD+ oxidoreductase, EC 1.1.1.1
   NAD + 4-Hydroxy-5-phenyltetrahydro-1,3-oxazin-2-one <-> NADH + H+ + 5-Phenyl-1,3-oxazinane-2,4-dione  (cytosol)
   Genes: 152331_._31_._peg_._1182 or 152331_._31_._peg_._141 or 152331_._31_._peg_._1554 or 152331_._31_._peg_._1943 or 152331_._31_._peg_._2072

2. alcophosphamide:NAD+ oxidoreductase, EC 1.1.1.1
   NADH + H+ + Aldophosphamide <-> NAD + Alcophosphamide  (cytosol)
   Genes: 152331_._31_._peg_._1182 or 152331_._31_._peg_._141 or 152331_._31_._peg_._1554 or 152331_._31_._peg_._1943 or 152331_._31_._peg_._2072

3. 2-phenyl-1,3-propanediol monocarbamate:NAD+ oxidoreductase, EC 1.1.1.1
   NAD + 2-Phenyl-1,3-propanediol monocarbamate <-> NADH + H+ + 3-Carbamoyl-2-phenylpropionaldehyde  (cytosol)
   Genes: 152331_._31_._peg_._1182 or 152331_._31_._peg_._141 or 152331_._31_._peg_._1554 or 152331_._31_._peg_._1943 or 152331_._31_._peg_._2072

Genes: 152331_._31_._peg_._1182, 152331_._31_._peg_._141, 152331_._31_._peg_._1554, 152331_._31_._peg_._1943, 152331_._31_._peg_._2072

Subsystem: Drug metabolism - cytochrome P450